Alternate Carbon and Nitrogen source, Amines and Polyamines Metabolism in an organism or community that the file does not name
Subsystem of P1_B11 (Mvgnu/glyclact), a genome-scale metabolic model of an organism or community that the file does not name. It holds 10 reactions and 3 genes.
The model file names no subsystems; reactions are grouped by the subsystem or pathway that their identifiers have in BiGG, VMH, KEGG or MetaCyc, so a group may be only a fragment of its pathway.

1. Betaine-aldehyde dehydrogenase (BETALDHy), EC 1.2.1.8
   Betaine aldehyde + H2O + Nicotinamide adenine dinucleotide phosphate => Glycine betaine + 2 H+ + Nicotinamide adenine dinucleotide phosphate - reduced  (cytosol)
   Genes: MHIAMECG_03973

2. Glycine betaine demethylase (GBDM)
   Glycine betaine + H2O + O2 => N,N-Dimethylglycine + Formaldehyde + Hydrogen peroxide  (cytosol)

3. Dimethylglycine dehydrogenase (DMGDH2)
   N,N-Dimethylglycine + H2O + Nicotinamide adenine dinucleotide <=> Formaldehyde + H+ + Nicotinamide adenine dinucleotide - reduced + Sarcosine  (cytosol)

4. CHOLINE-SULFATASE-RXN (CHOLSH), EC 3.1.6.6
   Choline sulfate + H2O => Choline + H+ + Sulfate  (cytosol)

5. Carnitine 3 dehydrogenase (CRNDH)
   L-Carnitine + Nicotinamide adenine dinucleotide => 3 dehydrocarnitine + H+ + Nicotinamide adenine dinucleotide - reduced  (cytosol)

6. 3 oxoacid CoA transferase  Succinyl CoA dehydrocarnitine (OCOAT4)
   3 dehydrocarnitine + Succinyl-CoA => 3 dehydrocarnitine coenzyme A + Succinate  (cytosol)
   Genes: MHIAMECG_03950

7. Glycine betaine CoA C acetyltransferase (GLYBACT1r)
   Coenzyme A + 3 dehydrocarnitine coenzyme A <=> Acetyl-CoA + Glycine betaine coenzyme A  (cytosol)

8. Glycine betaine CoA thioesterase (GLYBCOAT)
   Glycine betaine coenzyme A + H2O => Coenzyme A + Glycine betaine + H+  (cytosol)

9. Gamma glutamyl gamma aminobutyric acid dehydrogenase (GGGABADxr)
   Gamma-glutamyl-gamma-butyraldehyde + H2O + Nicotinamide adenine dinucleotide <=> Gamma-glutamyl-gamma aminobutyric acid + 2 H+ + Nicotinamide adenine dinucleotide - reduced  (cytosol)

10. Putrescine Transaminase  pyruvate (PTRCTA2)
   Putrescine + Pyruvate => 4-Aminobutanal + L-Alanine  (cytosol)
   Genes: MHIAMECG_01435

Genes: MHIAMECG_03973, MHIAMECG_03950, MHIAMECG_01435